De Novo Triacylglycerol Biosynthesis TG(18:2(9Z,12Z)/20:0/22:5(7Z,10Z,13Z,16Z,19Z)) (SMP0075471, PW076487)

Organism: Bos taurus
Category: Metabolic

Summary
A triglyceride (TG, triacylglycerol, TAG, or triacylglyceride) is an ester derived from glycerol and three fatty acids. Triglycerides are the main constituents of body fat in humans and other animals, as well as vegetable fat. They are also present in the blood to enable the bidirectional transference of adipose fat and blood glucose from the liver, and are a major component of human skin oils (Wikipedia). De novo biosynthesis of triglycerides is also known as the phosphatidic acid pathway, and it is mainly associated with the liver and adipose tissue. All membrane-localized enzymes are coloured dark green in the image. First, dihydroxyacetone phosphate (or glycerone phosphate) from glycolysis is used by the cytosolic enzyme glycerol-3-phosphate dehydrogenase [NAD(+)] to synthesize sn-glycerol 3-phosphate. Second, the mitochondrial outer membrane enzyme glycerol-3-phosphate acyltransferase esterifies an acyl-group to the sn-1 position of sn-glycerol 3-phosphate to form 1-acyl-sn-glycerol 3-phosphate (lysophosphatidic acid or LPA). The next three steps are localized to the endoplasmic reticulum membrane. The enzyme 1-acyl-sn-glycerol-3-phosphate acyltransferase converts LPA into phosphatidic acid (1,2-diacyl-sn-glycerol 3-phosphate) by esterifying an acyl-group to the sn-2 position of the glycerol backbone. Next, magnesium-dependent phosphatidate phosphatase catalyzes the conversion of phosphatidic acid into diacylglycerol. Last, the enzyme diacylglycerol O-acyltransferase synthesizes triacylglycerol from diacylglycerol and a fatty acyl-CoA.

Proteins
Glycerol-3-phosphate dehydrogenase [NAD(+)], cytoplasmic (GPD1, Q5EA88); Dihydroxyacetone phosphate acyltransferase (GNPAT, A4IF87); Lipin 1 (LPIN1, E1BPE8); Diacylglycerol O-acyltransferase 1 (DGAT1, Q8MK44); 1-acyl-sn-glycerol-3-phosphate acyltransferase alpha (AGPAT1, Q95JH2)

Metabolites
Clupanodonoyl-CoA; Coenzyme A; DG(18:2(9Z,12Z)/20:0/0:0); Dihydroxyacetone phosphate; Eicosanoyl-CoA; Glycerol 3-phosphate; Hydrogen Ion; LPA(18:2(9Z,12Z)/0:0); Linoleoyl-CoA; NAD; NADH; PA(18:2(9Z,12Z)/20:0); Phosphate; TG(18:2(9Z,12Z)/20:0/22:5(7Z,10Z,13Z,16Z,19Z)); Water

Reactions
1. NADH + Dihydroxyacetone phosphate + Hydrogen Ion => NAD + Glycerol 3-phosphate; catalyst: Glycerol-3-phosphate dehydrogenase [NAD(+)], cytoplasmic (GPD1)
2. Linoleoyl-CoA + Glycerol 3-phosphate => Coenzyme A + LPA(18:2(9Z,12Z)/0:0); catalyst: Dihydroxyacetone phosphate acyltransferase (GNPAT)
3. Transport: LPA(18:2(9Z,12Z)/0:0) [Mitochondrial Outer Membrane] => LPA(18:2(9Z,12Z)/0:0) [Endoplasmic Reticulum Membrane]
4. Eicosanoyl-CoA + LPA(18:2(9Z,12Z)/0:0) => Coenzyme A + PA(18:2(9Z,12Z)/20:0); catalyst: 1-acyl-sn-glycerol-3-phosphate acyltransferase alpha (AGPAT1)
5. PA(18:2(9Z,12Z)/20:0) + Water => DG(18:2(9Z,12Z)/20:0/0:0) + Phosphate; catalyst: Lipin 1 (LPIN1)
6. Clupanodonoyl-CoA + DG(18:2(9Z,12Z)/20:0/0:0) => Coenzyme A + TG(18:2(9Z,12Z)/20:0/22:5(7Z,10Z,13Z,16Z,19Z)); catalyst: Diacylglycerol O-acyltransferase 1 (DGAT1)

Linked pathways
Glycolysis via Dihydroxyacetone phosphate